Legionella pneumophila subsp. pneumophila str. Philadelphia 1 SEED model (ModelSEED/ProjectNotebooks): Sialic Acid Metabolism
Organism: Legionella pneumophila subsp. pneumophila str. Philadelphia 1
4 reactions and 3 genes.

- Acetyl-CoA + D-Glucosamine1-phosphate → CoA + H+ + N-Acetyl-D-glucosamine1-phosphate in the cytosol. Acetyl-CoA:D-glucosamine-1-phosphate N-acetyltransferase (EC 2.3.1.157), encoded by peg.2814.
- UTP + N-Acetyl-D-glucosamine1-phosphate ⇌ PPi + UDP-N-acetylglucosamine in the cytosol. UTP:N-acetyl-alpha-D-glucosamine-1-phosphate uridylyltransferase (EC 2.7.7.23), encoded by peg.2814.
- H2O + Phosphoenolpyruvate + N-Acetyl-D-mannosamine → Phosphate + H+ + Neu5Ac in the cytosol. N-Acetylneuraminate pyruvate-lyase (pyruvate-phosphorylating) (EC 2.5.1.56), encoded by peg.1350.
- D-Glucosamine1-phosphate ⇌ D-Glucosamine phosphate in the cytosol. D-Glucosamine 1-phosphate 1,6-phosphomutase (EC 5.4.2.10), encoded by peg.2735.

Genes: peg.2814, peg.1350, peg.2735